Propanoate metabolism in Halomonas elongata
Subsystem of Halomonas_elongata_ModelV3 (EnuhBlaise/Halomonas-elongata-Genome-Scale-Model), a genome-scale metabolic model of Halomonas elongata. It holds 3 reactions and 5 genes.
The model file names no subsystems; reactions are grouped by the subsystem or pathway that their identifiers have in BiGG, VMH, KEGG or MetaCyc, so a group may be only a fragment of its pathway.

reaction | equation | compartment | EC | gene rule | PMID
Acetyl-CoA synthase (propionate) | ATP + CoA + Propionate (n-C3:0) => AMP + Propanoyl-CoA + Diphosphate | cytosol | 6.2.1.17 | fig_6666666_879901_peg_253 or fig_6666666_879901_peg_2881 | -
Propionyl-CoA carboxylase | ATP + Bicarbonate + Propanoyl-CoA => ADP + H+ + (S)-Methylmalonyl-CoA + Phosphate | cytosol | 6.4.1.3 | - | -
(S)-Methylmalonate semialdehyde:NAD+ oxidoreductase (CoA-propanoylating) | CoA + NAD+ + (S)-Methylmalonate semialdehyde => CO2 + NADH + Propanoyl-CoA | cytosol | 1.2.1.27 | fig_6666666_879901_peg_1251 or fig_6666666_879901_peg_3084 or fig_6666666_879901_peg_587 | -